# Integrated stress response (ISR) signaling pathway - Bacillus thuringiensis serovar chinensis CT-43
KEGG pathway btc04156
Organism: Bacillus thuringiensis serovar chinensis CT-43 (Prokaryotes > Bacteria > Bacilli > Bacillus)
Projected from a reference pathway through KEGG orthologs, so not all of it need apply to this organism.
Class: Cellular Processes > Cell growth and death

Genes:
CT43_CN041: tRNA-Met [K14230]
CT43_CN056: tRNA-Met [K14230]
CT43_CN064: tRNA-Met [K14230]
CT43_CN070: tRNA-Met [K14230]
CT43_CN093: tRNA-Met [K14230]
CT43_CN102: tRNA-Met [K14230]
CT43_CN114: tRNA-Met [K14230]
CT43_CN119: tRNA-Met [K14230]
dnaK (CT43_CH4331): molecular chaperone DnaK [K04043]
groEL (CT43_CH0241): chaperonin GroEL [K04077; EC 5.6.1.7]
